Pathway: Atrazine degradation - Rhizobium sp. SL42
KEGG pathway rhiu00791
Organism: Rhizobium sp. SL42 (Prokaryotes > Bacteria > Alphaproteobacteria > Rhizobium)
Genes are placed on KEGG's reference pathway by orthology. The organism may not use every step.
Only part of this genome's gene assignments is listed here.
Class: Metabolism > Xenobiotics biodegradation and metabolism

Reactions:
- Urea => CO2. Urea + H2O <=> CO2 + 2 Ammonia (R00131, EC 3.5.1.5). Catalysed by urease subunit alpha: ureC (IM739_16635).
- Urea-1-carboxylate => CO2. Urea-1-carboxylate + H2O <=> 2 CO2 + 2 Ammonia (R00005, EC 3.5.1.54). Catalysed by allophanate hydrolase: atzF (IM739_18875).
- Urea => HCO3-. Urea + 2 H2O <=> HCO3- + 2 Ammonia (R13420, EC 3.5.1.5). Catalysed by urease subunit alpha: ureC.
